One subsystem of GCA_025147325.1 (dienerlab/2026_strain_course), a genome-scale metabolic model of an organism or community that the file does not name: 113 reactions and 9 genes.

1. Butanoate:CoA ligase (AMP-forming), EC 6.2.1.2, 6.2.1.3
   ATP + CoA + Butyrate => H+ + AMP + PPi + Butyryl-CoA  (cytosol)
   Genes: CP102262_1_558 or CP102262_1_865
   KEGG R01176; MetaNetX MNXR106852

2. Palmitate:CoA ligase (AMP-forming), EC 6.2.1.2, 6.2.1.3
   ATP + CoA + Palmitate => H+ + AMP + PPi + Palmitoyl-CoA  (cytosol)
   Genes: CP102262_1_558 or CP102262_1_865
   KEGG R01280; MetaNetX MNXR99153

3. FACOAL140(ISO), EC 6.2.1.2, 6.2.1.3
   ATP + CoA + fa1 => AMP + PPi + fa1coa  (cytosol)
   Genes: CP102262_1_558 or CP102262_1_865

4. FACOAL150(anteiso), EC 6.2.1.2, 6.2.1.3
   ATP + CoA + fa4 => AMP + PPi + fa4coa  (cytosol)
   Genes: CP102262_1_558 or CP102262_1_865

5. FACOAL150(ISO), EC 6.2.1.2, 6.2.1.3
   ATP + CoA + fa3 => AMP + PPi + fa3coa  (cytosol)
   Genes: CP102262_1_558 or CP102262_1_865

6. FACOAL160(ISO), EC 6.2.1.2, 6.2.1.3
   ATP + CoA + fa6 => AMP + PPi + fa6coa  (cytosol)
   Genes: CP102262_1_558 or CP102262_1_865

7. FACOAL170(anteiso), EC 6.2.1.2, 6.2.1.3
   ATP + CoA + fa12 => AMP + PPi + fa12coa  (cytosol)
   Genes: CP102262_1_558 or CP102262_1_865

8. FACOAL170(ISO), EC 6.2.1.2, 6.2.1.3
   ATP + CoA + fa11 => AMP + PPi + fa11coa  (cytosol)
   Genes: CP102262_1_558 or CP102262_1_865

9. (3R)-3-Hydroxybutanoyl-[acyl-carrier-protein] hydro-lyase, EC 4.2.1.59
   (R)-3-Hydroxybutanoyl-[acyl-carrier protein] => H2O + But-2-enoyl-[acyl-carrier protein]  (cytosol)
   Genes: CP102262_1_1305
   KEGG R04428; MetaNetX MNXR94886

10. Butyryl-[acyl-carrier protein]:malonyl-CoA C-acyltransferase(decarboxylating, oxoacyl- and enoyl-reducing and thioester-hydrolysing), EC 1.3.1.10, 1.3.1.104, 1.3.1.39
   H+ + NADPH + But-2-enoyl-[acyl-carrier protein] => NADP + Butyryl-ACP  (cytosol)
   Genes: CP102262_1_1989
   KEGG R04430; MetaNetX MNXR108884

11. butyryl-[acyl-carrier protein]:malonyl-[acyl-carrier-protein] C-acyltransferase (decarboxylating), EC 2.3.1.85, 2.3.1.86
   H+ + Butyryl-ACP + Malonyl-acyl-carrierprotein- => CO2 + 3-Oxohexanoyl-[acp] + ACP  (cytosol)
   Genes: CP102262_1_1100 or CP102262_1_558 or CP102262_1_775 or CP102262_1_865
   KEGG R04952; MetaNetX MNXR109245

12. (3R)-3-Hydroxyhexanoyl-[acyl-carrier-protein]:NADP+ oxidoreductase, EC 2.3.1.85, 2.3.1.86
   NADP + D-3-Hydroxyhexanoyl-[acp] <=> H+ + NADPH + 3-Oxohexanoyl-[acp]  (cytosol)
   Genes: CP102262_1_289 or CP102262_1_558 or CP102262_1_865
   KEGG R04953; MetaNetX MNXR94952

13. 3-hydroxyacyl-[acyl-carrier-protein] dehydratase (n-C4:0), EC 4.2.1.59
   (R)-3-Hydroxyacyl-[acyl-carrier protein] <=> H2O + But-2-enoyl-[acyl-carrier protein]  (cytosol)
   Genes: CP102262_1_1305

14. (3R)-3-Hydroxybutanoyl-[acyl-carrier-protein] hydro-lyase, EC 2.3.1.85, 2.3.1.86
   D-3-Hydroxyhexanoyl-[acp] <=> H2O + (2E)-Hexenoyl-[acp]  (cytosol)
   Genes: CP102262_1_1305 or CP102262_1_558 or CP102262_1_865
   KEGG R04954; MetaNetX MNXR94887

15. Hexanoyl-[acyl-carrier protein]:oxoacyl- and enoyl-reducing and thioester-hydrolysing), EC 2.3.1.85, 2.3.1.86
   H+ + NADPH + (2E)-Hexenoyl-[acp] => NADP + Hexanoyl-ACP  (cytosol)
   Genes: CP102262_1_1989 or CP102262_1_558 or CP102262_1_865
   KEGG R04956; MetaNetX MNXR109247

16. hexanoyl-[acyl-carrier protein]:malonyl-[acyl-carrier-protein] C-acyltransferase (decarboxylating), EC 2.3.1.85, 2.3.1.86
   H+ + Hexanoyl-ACP + Malonyl-acyl-carrierprotein- => CO2 + 3-oxooctanoyl-acp + ACP  (cytosol)
   Genes: CP102262_1_1100 or CP102262_1_558 or CP102262_1_775 or CP102262_1_865
   KEGG R04957; MetaNetX MNXR109248

17. (3R)-3-Hydroxyoctanoyl-[acyl-carrier-protein]:NADP+ oxidoreductase, EC 2.3.1.85, 2.3.1.86
   NADP + (R)-3-Hydroxyoctanoyl-[acyl-carrier protein] <=> H+ + NADPH + 3-oxooctanoyl-acp  (cytosol)
   Genes: CP102262_1_289 or CP102262_1_558 or CP102262_1_865
   KEGG R04536; MetaNetX MNXR94953

18. (3R)-3-Hydroxypalmitoyl-[acyl-carrier-protein] hydro-lyase, EC 2.3.1.85, 2.3.1.86
   R-3-hydroxypalmitoyl-acyl-carrierprotein- <=> H2O + (2E)-Hexadecenoyl-[acp]  (cytosol)
   Genes: CP102262_1_1305 or CP102262_1_558 or CP102262_1_865
   KEGG R04544; MetaNetX MNXR94881

19. Hexadecanoyl-[acyl-carrier protein:malonyl-CoA C-acyltransferase(decarboxylating, oxoacyl- and enoyl-reducing and thioester-hydrolysing), EC 2.3.1.85, 2.3.1.86
   H+ + NADPH + (2E)-Hexadecenoyl-[acp] => NADP + hexadecanoyl-acp  (cytosol)
   Genes: CP102262_1_1989 or CP102262_1_558 or CP102262_1_865
   KEGG R04970; MetaNetX MNXR109259

20. trans hexadecenoyl-[acp] reductase (NADPH, B-specific), EC 1.3.1.10, 1.3.1.104, 1.3.1.39
   H+ + NADPH + (2E)-Hexadecenoyl-[acp] <=> NADP + Palmitoyl-ACP  (cytosol)
   Genes: CP102262_1_1989

21. 3-oxoacyl-[acyl-carrier-protein] synthase (n-C18:0), EC 2.3.1.179, 2.3.1.41
   H+ + Malonyl-acyl-carrierprotein- + Palmitoyl-ACP => CO2 + ACP + 3-Oxooctadecanoyl-[acyl-carrier protein]  (cytosol)
   Genes: CP102262_1_775

22. 3-oxoacyl-[acyl-carrier-protein] reductase (n-C18:0), EC 1.1.1.100
   H+ + NADPH + 3-Oxooctadecanoyl-[acyl-carrier protein] <=> NADP + R-3-Hydroxyoctadecanoyl-acyl-carrierprotein-  (cytosol)
   Genes: CP102262_1_289

23. 3-hydroxyacyl-[acyl-carrier-protein] dehydratase (n-C18:0), EC 4.2.1.59
   R-3-Hydroxyoctadecanoyl-acyl-carrierprotein- => H2O + trans-octadec-2-enoyl-[acyl-carrier protein]  (cytosol)
   Genes: CP102262_1_1305
   KEGG R07764; MetaNetX MNXR94883

24. (3R)-3-Hydroxybutanoyl-[acyl-carrier-protein] hydro-lyase, EC 2.3.1.85, 2.3.1.86
   (R)-3-Hydroxyoctanoyl-[acyl-carrier protein] => H2O + (2E)-Octenoyl-[acp]  (cytosol)
   Genes: CP102262_1_1305 or CP102262_1_558 or CP102262_1_865
   KEGG R04537; MetaNetX MNXR94888

25. Octanoyl-[acyl-carrier protein]:malonyl-CoA C-acyltransferase(decarboxylating, oxoacyl- and enoyl-reducing and thioester-hydrolysing), EC 2.3.1.85, 2.3.1.86
   H+ + NADPH + (2E)-Octenoyl-[acp] => NADP + Octanoyl-ACP  (cytosol)
   Genes: CP102262_1_1989 or CP102262_1_558 or CP102262_1_865
   KEGG R04959; MetaNetX MNXR109250

26. Octanoyl-[acyl-carrier protein]:malonyl-[acyl-carrier-protein] C-acyltransferase (decarboxylating), EC 2.3.1.85, 2.3.1.86
   H+ + Octanoyl-ACP + Malonyl-acyl-carrierprotein- => CO2 + 3-oxodecanoyl-acp + ACP  (cytosol)
   Genes: CP102262_1_1100 or CP102262_1_558 or CP102262_1_775 or CP102262_1_865
   KEGG R04960; MetaNetX MNXR109251

27. (3R)-3-Hydroxydecanoyl-[acyl-carrier-protein]:NADP+ oxidoreductase, EC 2.3.1.85, 2.3.1.86
   H+ + NADPH + 3-oxodecanoyl-acp => NADP + (R)-3-Hydroxydecanoyl-[acyl-carrier protein]  (cytosol)
   Genes: CP102262_1_289 or CP102262_1_558 or CP102262_1_865
   KEGG R04534; MetaNetX MNXR94941

28. (3R)-3-Hydroxybutanoyl-[acyl-carrier-protein] hydro-lyase, EC 2.3.1.85, 2.3.1.86
   (R)-3-Hydroxydecanoyl-[acyl-carrier protein] <=> H2O + (2E)-Decenoyl-[acp]  (cytosol)
   Genes: CP102262_1_1305 or CP102262_1_558 or CP102262_1_865
   KEGG R04535; MetaNetX MNXR94876

29. Decanoyl-[acyl-carrier protein]:malonyl-CoA C-acyltransferase(decarboxylating, oxoacyl- and enoyl-reducing and thioester-hydrolysing), EC 2.3.1.85, 2.3.1.86
   H+ + NADPH + (2E)-Decenoyl-[acp] => NADP + Decanoyl-ACP  (cytosol)
   Genes: CP102262_1_1989 or CP102262_1_558 or CP102262_1_865
   KEGG R04962; MetaNetX MNXR109253

30. Decanoyl-[acyl-carrier protein]:malonyl-[acyl-carrier-protein] C-acyltransferase (decarboxylating), EC 2.3.1.85, 2.3.1.86
   H+ + Decanoyl-ACP + Malonyl-acyl-carrierprotein- => CO2 + 3-oxododecanoyl-acp + ACP  (cytosol)
   Genes: CP102262_1_1100 or CP102262_1_558 or CP102262_1_775 or CP102262_1_865
   KEGG R04963; MetaNetX MNXR109254

31. (3R)-3-Hydroxydodecanoyl-[acyl-carrier-protein]:NADP+ oxidoreductase, EC 2.3.1.85, 2.3.1.86
   NADP + D-3-Hydroxydodecanoyl-[acp] <=> H+ + NADPH + 3-oxododecanoyl-acp  (cytosol)
   Genes: CP102262_1_289 or CP102262_1_558 or CP102262_1_865
   KEGG R04964; MetaNetX MNXR94942

32. fatty-acyl-ACP hydrolase, EC 3.1.2.14
   H2O + Decanoyl-ACP => H+ + ACP + Decanoate  (cytosol)
   KEGG R08158; MetaNetX MNXR111735

33. fatty-acid--CoA ligase (decanoate), peroxisomal, EC 6.2.1.2, 6.2.1.3
   ATP + CoA + Decanoate => H+ + AMP + PPi + Decanoyl-CoA  (cytosol)
   Genes: CP102262_1_558 or CP102262_1_865
   MetaNetX MNXR118203

34. fatty-acyl-ACP hydrolase, EC 3.1.2.14
   H2O + Octanoyl-ACP => H+ + ACP + octanoate  (cytosol)
   KEGG R08157; MetaNetX MNXR111734

35. octanoyl-CoA ligase, EC 6.2.1.2, 6.2.1.3
   ATP + CoA + octanoate => H+ + AMP + PPi + Octanoyl-CoA  (cytosol)
   Genes: CP102262_1_558 or CP102262_1_865
   MetaNetX MNXR99205

36. (3R)-3-Hydroxypalmitoyl-[acyl-carrier-protein] hydro-lyase, EC 2.3.1.85, 2.3.1.86
   HMA <=> H2O + (2E)-Tetradecenoyl-[acp]  (cytosol)
   Genes: CP102262_1_1305 or CP102262_1_558 or CP102262_1_865
   KEGG R04568; MetaNetX MNXR94879

37. Tetradecanoyl-[acyl-carrier protein]:malonyl-CoA C-acyltransferase(decarboxylating, oxoacyl- and enoyl-reducing and thioester-hydrolysing), EC 2.3.1.85, 2.3.1.86
   H+ + NADPH + (2E)-Tetradecenoyl-[acp] => NADP + Myristoyl-ACP  (cytosol)
   Genes: CP102262_1_1989 or CP102262_1_558 or CP102262_1_865
   KEGG R04967; MetaNetX MNXR109256

38. Tetradecanoyl-[acyl-carrier protein]:malonyl-[acyl-carrier-protein] C-acyltransferase (decarboxylating), EC 2.3.1.85, 2.3.1.86
   H+ + Myristoyl-ACP + Malonyl-acyl-carrierprotein- => CO2 + 3-oxohexadecanoyl-acp + ACP  (cytosol)
   Genes: CP102262_1_1100 or CP102262_1_558 or CP102262_1_775 or CP102262_1_865
   KEGG R04968; MetaNetX MNXR109257

39. (3R)-3-Hydroxypalmitoyl-[acyl-carrier-protein]:NADP+ oxidoreductase, EC 2.3.1.85, 2.3.1.86
   NADP + R-3-hydroxypalmitoyl-acyl-carrierprotein- <=> H+ + NADPH + 3-oxohexadecanoyl-acp  (cytosol)
   Genes: CP102262_1_289 or CP102262_1_558 or CP102262_1_865
   KEGG R04543; MetaNetX MNXR94946

40. fatty-acyl-ACP hydrolase, EC 3.1.2.14
   H2O + Myristoyl-ACP => H+ + ACP + Myristic acid  (cytosol)
   KEGG R08159; MetaNetX MNXR111736

41. acyl-coenzyme A ligase, EC 6.2.1.2, 6.2.1.3
   ATP + CoA + Myristic acid => H+ + AMP + PPi + Myristoyl-CoA  (cytosol)
   Genes: CP102262_1_558 or CP102262_1_865

42. (3R)-3-Hydroxybutanoyl-[acyl-carrier protein]:NADP+ oxidoreductase, EC 2.3.1.85, 2.3.1.86
   NADP + (R)-3-Hydroxybutanoyl-[acyl-carrier protein] <=> H+ + NADPH + Acetoacetyl-ACP  (cytosol)
   Genes: CP102262_1_289 or CP102262_1_558 or CP102262_1_865
   KEGG R04533; MetaNetX MNXR94951

43. (3R)-3-Hydroxytetradecanoyl-[acyl-carrier-protein]:NADP+ oxidoreductase, EC 2.3.1.85, 2.3.1.86
   NADP + HMA <=> H+ + NADPH + 3-oxotetradecanoyl-acp  (cytosol)
   Genes: CP102262_1_289 or CP102262_1_558 or CP102262_1_865
   KEGG R04566; MetaNetX MNXR94944

44. Acyl-[acyl-carrier-protein]:malonyl-[acyl-carrier-protein] C-acyltransferase (decarboxylating), EC 2.3.1.85, 2.3.1.86
   H+ + Malonyl-acyl-carrierprotein- + Acetyl-ACP => CO2 + Acetoacetyl-ACP + ACP  (cytosol)
   Genes: CP102262_1_1100 or CP102262_1_558 or CP102262_1_775 or CP102262_1_865
   KEGG R04355; MetaNetX MNXR100912

45. Dodecanoyl-[acyl-carrier protein]: malonyl-CoA C-acyltransferase(decarboxylating, oxoacyl- and enoyl-reducing and thioester-hydrolysing), EC 2.3.1.85, 2.3.1.86
   H+ + NADPH + (2E)-Dodecenoyl-[acp] => NADP + Dodecanoyl-ACP  (cytosol)
   Genes: CP102262_1_1989 or CP102262_1_558 or CP102262_1_865
   KEGG R04725; MetaNetX MNXR109081

46. dodecanoyl-[acyl-carrier-protein]:malonyl-[acyl-carrier-protein] C-acyltransferase (decarboxylating), EC 2.3.1.85, 2.3.1.86
   H+ + Dodecanoyl-ACP + Malonyl-acyl-carrierprotein- => CO2 + 3-oxotetradecanoyl-acp + ACP  (cytosol)
   Genes: CP102262_1_1100 or CP102262_1_558 or CP102262_1_775 or CP102262_1_865
   KEGG R04726; MetaNetX MNXR109082

47. Dodecanoyl-[acyl-carrier-protein] hydrolase, EC 3.1.2.21
   H2O + Dodecanoyl-ACP => H+ + ACP + ddca  (cytosol)
   Genes: CP102262_1_164 or CP102262_1_3021
   KEGG R04014; MetaNetX MNXR108591

48. acyl-coenzyme A ligase, EC 6.2.1.2, 6.2.1.3
   ATP + CoA + ddca => H+ + AMP + PPi + Lauroyl-CoA  (cytosol)
   Genes: CP102262_1_558 or CP102262_1_865
   MetaNetX MNXR120051

49. 4-methyl-3-oxo-hexanoyl-ACP:NADP+ oxidoreductase, EC 1.1.1.100
   H+ + NADPH + 4-methyl-3-oxo-hexanoyl-ACP <=> NADP + 4-methyl-3-hydroxy-hexanoyl-ACP  (cytosol)
   Genes: CP102262_1_289

50. 6-methyl-3-oxo-octanoyl-ACP:NADP+ oxidoreductase, EC 1.1.1.100
   H+ + NADPH + 6-methyl-3-oxo-octanoyl-ACP <=> NADP + 6-methyl-3-hydroxy-octanoyl-ACP  (cytosol)
   Genes: CP102262_1_289

51. 8-methyl-3-oxo-decanoyl-ACP:NADP+ oxidoreductase, EC 1.1.1.100
   H+ + NADPH + 8-methyl-3-oxo-decanoyl-ACP <=> NADP + 8-methyl-3-hydroxy-decanoyl-ACP  (cytosol)
   Genes: CP102262_1_289

52. 10-methyl-3-oxo-dodecanoyl-ACP:NADP+ oxidoreductase, EC 1.1.1.100
   H+ + NADPH + 10-methyl-3-oxo-dodecanoyl-ACP <=> NADP + 10-methyl-3-hydroxy-dodecanoyl-ACP  (cytosol)
   Genes: CP102262_1_289

53. 12-methyl-3-oxo-tetra-decanoyl-ACP:NADP+ oxidoreductase, EC 1.1.1.100
   H+ + NADPH + 12-methyl-3-oxo-tetra-decanoyl-ACP <=> NADP + 12-methyl-3-hydroxy-tetra-decanoyl-ACP  (cytosol)
   Genes: CP102262_1_289

54. 14-methyl-3-oxo-hexa-decanoyl-ACP:NADP+ oxidoreductase, EC 1.1.1.100
   H+ + NADPH + 14-methyl-3-oxo-hexa-decanoyl-ACP <=> NADP + 14-methyl-3-hydroxy-hexa-decanoyl-ACP  (cytosol)
   Genes: CP102262_1_289

55. 5-methyl-3-oxo-hexanoyl-ACP:NADP+ oxidoreductase, EC 1.1.1.100
   H+ + NADPH + 5-methyl-3-oxo-hexanoyl-ACP <=> NADP + 5-methyl-3-hydroxy-hexanoyl-ACP  (cytosol)
   Genes: CP102262_1_289

56. 7-methyl-3-oxo-octanoyl-ACP:NADP+ oxidoreductase, EC 1.1.1.100
   H+ + NADPH + 7-methyl-3-oxo-octanoyl-ACP <=> NADP + 7-methyl-3-hydroxy-octanoyl-ACP  (cytosol)
   Genes: CP102262_1_289

57. 9-methyl-3-oxo-decanoyl-ACP:NADP+ oxidoreductase, EC 1.1.1.100
   H+ + NADPH + 9-methyl-3-oxo-decanoyl-ACP <=> NADP + 9-methyl-3-hydroxy-decanoyl-ACP  (cytosol)
   Genes: CP102262_1_289

58. 11-methyl-3-oxo-dodecanoyl-ACP:NADP+ oxidoreductase, EC 1.1.1.100
   H+ + NADPH + 11-methyl-3-oxo-dodecanoyl-ACP <=> NADP + 11-methyl-3-hydroxy-dodecanoyl-ACP  (cytosol)
   Genes: CP102262_1_289

59. 13-methyl-3-oxo-tetra-decanoyl-ACP:NADP+ oxidoreductase, EC 1.1.1.100
   H+ + NADPH + 13-methyl-3-oxo-tetra-decanoyl-ACP <=> NADP + 13-methyl-3-hydroxy-tetra-decanoyl-ACP  (cytosol)
   Genes: CP102262_1_289

60. 15-methyl-3-oxo-hexa-decanoyl-ACP:NADP+ oxidoreductase, EC 1.1.1.100
   H+ + NADPH + 15-methyl-3-oxo-hexa-decanoyl-ACP <=> NADP + 15-methyl-3-hydroxy-hexa-decanoyl-ACP  (cytosol)
   Genes: CP102262_1_289

61. 4-methyl-3-oxo-pentanoyl-ACP:NADP+ oxidoreductase, EC 1.1.1.100
   H+ + NADPH + 4-methyl-3-oxo-pentanoyl-ACP <=> NADP + 4-methyl-3-hydroxy-pentanoyl-ACP  (cytosol)
   Genes: CP102262_1_289

62. 6-methyl-3-oxo-heptanoyl-ACP:NADP+ oxidoreductase, EC 1.1.1.100
   H+ + NADPH + 6-methyl-3-oxo-heptanoyl-ACP <=> NADP + 6-methyl-3-hydroxy-heptanoyl-ACP  (cytosol)
   Genes: CP102262_1_289

63. 8-methyl-3-oxo-nonanoyl-ACP:NADP+ oxidoreductase, EC 1.1.1.100
   H+ + NADPH + 8-methyl-3-oxo-nonanoyl-ACP <=> NADP + 8-methyl-3-hydroxy-nonanoyl-ACP  (cytosol)
   Genes: CP102262_1_289

64. 10-methyl-3-oxo-undecanoyl-ACP:NADP+ oxidoreductase, EC 1.1.1.100
   H+ + NADPH + 10-methyl-3-oxo-undecanoyl-ACP <=> NADP + 10-methyl-3-hydroxy-undecanoyl-ACP  (cytosol)
   Genes: CP102262_1_289

65. 12-methyl-3-oxo-tridecanoyl-ACP:NADP+ oxidoreductase, EC 1.1.1.100
   H+ + NADPH + 12-methyl-3-oxo-tridecanoyl-ACP <=> NADP + 12-methyl-3-hydroxy-tridecanoyl-ACP  (cytosol)
   Genes: CP102262_1_289

66. 14-methyl-3-oxo-pentadecanoyl-ACP:NADP+ oxidoreductase, EC 1.1.1.100
   H+ + NADPH + 14-methyl-3-oxo-pentadecanoyl-ACP <=> NADP + 14-methyl-3-hydroxy-pentadecanoyl-ACP  (cytosol)
   Genes: CP102262_1_289

67. 3-Hydroxyoctodecanoyl-ACP:NADP+ oxidoreductase, EC 1.1.1.100
   H+ + NADPH + 3-Oxooctodecanoyl-ACP <=> NADP + 3-Hydroxyoctodecanoyl-ACP  (cytosol)
   Genes: CP102262_1_289

68. Acyl-[acyl-carrier protein]:NADP+ oxidoreductase (A-specific), EC 1.3.1.10, 1.3.1.104, 1.3.1.39
   H+ + NADPH + trans-2,3-Dehydroacyl-[acyl-carrier protein] => NADP + Acyl-[acyl-carrier protein]  (cytosol)
   Genes: CP102262_1_1989
   KEGG R01404; MetaNetX MNXR106971

69. (3R)-3-Hydroxypalmitoyl-[acyl-carrier protein] hydro-lyase, EC 4.2.1.59
   R-3-hydroxypalmitoyl-acyl-carrierprotein- <=> H2O + 2-Hexadecenoyl-[acyl-carrier protein]  (cytosol)
   Genes: CP102262_1_1305

70. 3-oxoacyl-[acyl-carrier-protein] synthase (n-C12:1), EC 2.3.1.179, 2.3.1.41
   H+ + Malonyl-acyl-carrierprotein- + cis-dec-3-enoyl-[acyl-carrier protein] => CO2 + ACP + 3-oxo-cis-dodec-5-enoyl-[acyl-carrier protein]  (cytosol)
   Genes: CP102262_1_775

71. 3-oxoacyl-[acyl-carrier-protein] reductase (n-C12:1), EC 1.1.1.100
   H+ + NADPH + 3-oxo-cis-dodec-5-enoyl-[acyl-carrier protein] <=> NADP + (R)-3-hydroxy-cis-dodec-5-enoyl-[acyl-carrier protein]  (cytosol)
   Genes: CP102262_1_289

72. 3-hydroxyacyl-[acyl-carrier-protein] dehydratase (n-C12:1), EC 4.2.1.59
   (R)-3-hydroxy-cis-dodec-5-enoyl-[acyl-carrier protein] => H2O + trans-3-cis-5-dodecenoyl-[acyl-carrier protein]  (cytosol)
   Genes: CP102262_1_1305

73. enoyl-[acyl-carrier-protein] reductase (NADPH) (n-C12:1), EC 1.3.1.10, 1.3.1.104, 1.3.1.39
   H+ + NADPH + trans-3-cis-5-dodecenoyl-[acyl-carrier protein] <=> NADP + cis-dodec-5-enoyl-[acyl-carrier protein]  (cytosol)
   Genes: CP102262_1_1989

74. 3-oxoacyl-[acyl-carrier-protein] synthase (n-C14:1), EC 2.3.1.179, 2.3.1.41
   H+ + Malonyl-acyl-carrierprotein- + cis-dodec-5-enoyl-[acyl-carrier protein] => CO2 + ACP + 3-oxo-cis-myristol-7-eoyl-[acyl-carrier protein]  (cytosol)
   Genes: CP102262_1_775

75. 3-oxoacyl-[acyl-carrier-protein] reductase (n-C14:1), EC 1.1.1.100
   H+ + NADPH + 3-oxo-cis-myristol-7-eoyl-[acyl-carrier protein] <=> NADP + (R)-3-hydroxy-cis-myristol-7-eoyl-[acyl-carrier protein]  (cytosol)
   Genes: CP102262_1_289

76. 3-hydroxyacyl-[acyl-carrier-protein] dehydratase (n-C14:1), EC 4.2.1.59
   (R)-3-hydroxy-cis-myristol-7-eoyl-[acyl-carrier protein] => H2O + trans-3-cis-7-myristoleoyl-[acyl-carrier protein]  (cytosol)
   Genes: CP102262_1_1305

77. enoyl-[acyl-carrier-protein] reductase (NADPH) (n-C14:1), EC 1.3.1.10, 1.3.1.104, 1.3.1.39
   H+ + NADPH + trans-3-cis-7-myristoleoyl-[acyl-carrier protein] <=> NADP + Tetradecenoyl-ACP  (cytosol)
   Genes: CP102262_1_1989

78. 3-oxoacyl-[acyl-carrier-protein] synthase (n-C16:1), EC 2.3.1.179, 2.3.1.41
   H+ + Malonyl-acyl-carrierprotein- + Tetradecenoyl-ACP => CO2 + ACP + 3-oxo-cis-palm-9-eoyl-[acyl-carrier protein]  (cytosol)
   Genes: CP102262_1_775

79. 3-oxoacyl-[acyl-carrier-protein] reductase (n-C16:1), EC 1.1.1.100
   H+ + NADPH + 3-oxo-cis-palm-9-eoyl-[acyl-carrier protein] <=> NADP + (R)-3-hydroxy-cis-palm-9-eoyl-[acyl-carrier protein]  (cytosol)
   Genes: CP102262_1_289

80. 3-hydroxyacyl-[acyl-carrier-protein] dehydratase (n-C16:1), EC 4.2.1.59
   (R)-3-hydroxy-cis-palm-9-eoyl-[acyl-carrier protein] => H2O + trans-3-cis-9-palmitoleoyl-[acyl-carrier protein]  (cytosol)
   Genes: CP102262_1_1305

81. enoyl-[acyl-carrier-protein] reductase (NADPH) (n-C16:1), EC 1.3.1.10, 1.3.1.104, 1.3.1.39
   H+ + NADPH + trans-3-cis-9-palmitoleoyl-[acyl-carrier protein] <=> NADP + Hexadecenoyl-ACP  (cytosol)
   Genes: CP102262_1_1989

82. 3-oxoacyl-[acyl-carrier-protein] synthase (n-C18:1), EC 2.3.1.179, 2.3.1.41
   H+ + Malonyl-acyl-carrierprotein- + Hexadecenoyl-ACP => CO2 + ACP + 3-oxo-cis-vacc-11-enoyl-[acyl-carrier protein]  (cytosol)
   Genes: CP102262_1_775

83. 3-oxoacyl-[acyl-carrier-protein] reductase (n-C18:1), EC 1.1.1.100
   H+ + NADPH + 3-oxo-cis-vacc-11-enoyl-[acyl-carrier protein] <=> NADP + (R)-3-hydroxy-cis-vacc-11-enoyl-[acyl-carrier protein]  (cytosol)
   Genes: CP102262_1_289

84. 3-hydroxyacyl-[acyl-carrier-protein] dehydratase (n-C18:1), EC 4.2.1.59
   (R)-3-hydroxy-cis-vacc-11-enoyl-[acyl-carrier protein] => H2O + trans-3-cis-11-vacceoyl-[acyl-carrier protein]  (cytosol)
   Genes: CP102262_1_1305

85. enoyl-[acyl-carrier-protein] reductase (NADPH) (n-C18:1), EC 1.3.1.10, 1.3.1.104, 1.3.1.39
   H+ + NADPH + trans-3-cis-11-vacceoyl-[acyl-carrier protein] <=> NADP + Octadecenoyl-ACP  (cytosol)
   Genes: CP102262_1_1989

86. fatty-acid-CoA ligase (decanoate transport via vectoral Co-A coupling), EC 6.2.1.2, 6.2.1.3
   ATP [cytosol] + CoA [cytosol] + H+ [extracellular space] + Decanoate [extracellular space] => 2 H+ [cytosol] + AMP [cytosol] + PPi [cytosol] + Decanoyl-CoA [cytosol]
   Genes: CP102262_1_558 or CP102262_1_865

87. fatty-acid-CoA ligase (dodecanoate transport via vectoral Co-A coupling), EC 6.2.1.2, 6.2.1.3
   ATP [cytosol] + CoA [cytosol] + H+ [extracellular space] + ddca [extracellular space] => 2 H+ [cytosol] + AMP [cytosol] + PPi [cytosol] + Lauroyl-CoA [cytosol]
   Genes: CP102262_1_558 or CP102262_1_865

88. fatty-acid-CoA ligase (tetradecanoate transport via vectoral Co-A coupling), EC 6.2.1.2, 6.2.1.3
   ATP [cytosol] + CoA [cytosol] + H+ [extracellular space] + Myristic acid [extracellular space] => 2 H+ [cytosol] + AMP [cytosol] + PPi [cytosol] + Myristoyl-CoA [cytosol]
   Genes: CP102262_1_558 or CP102262_1_865

89. fatty-acid-CoA ligase (tetradecenoate transport via vectoral Co-A coupling), EC 6.2.1.2, 6.2.1.3
   ATP [cytosol] + CoA [cytosol] + H+ [extracellular space] + tetradecenoate [extracellular space] => H+ [cytosol] + AMP [cytosol] + PPi [cytosol] + Tetradecenoyl-CoA [cytosol]
   Genes: CP102262_1_558 or CP102262_1_865

90. fatty-acid-CoA ligase (hexadecanoate transport via vectoral Co-A coupling), EC 6.2.1.2, 6.2.1.3
   ATP [cytosol] + CoA [cytosol] + H+ [extracellular space] + Palmitate [extracellular space] => 2 H+ [cytosol] + AMP [cytosol] + PPi [cytosol] + Palmitoyl-CoA [cytosol]
   Genes: CP102262_1_558 or CP102262_1_865

91. fatty-acid-CoA ligase (hexadecenoate transport via vectoral Co-A coupling), EC 6.2.1.2, 6.2.1.3
   ATP [cytosol] + CoA [cytosol] + H+ [extracellular space] + hexadecenoate [extracellular space] => H+ [cytosol] + AMP [cytosol] + PPi [cytosol] + Hexadecenoyl-CoA [cytosol]
   Genes: CP102262_1_558 or CP102262_1_865

92. fatty-acid-CoA ligase (octadecanoate transport via vectoral Co-A coupling), EC 6.2.1.2, 6.2.1.3
   ATP [cytosol] + CoA [cytosol] + H+ [extracellular space] + ocdca [extracellular space] => 2 H+ [cytosol] + AMP [cytosol] + PPi [cytosol] + strcoa [cytosol]
   Genes: CP102262_1_558 or CP102262_1_865

93. fatty-acid-CoA ligase (octadecenoate transport via vectoral Co-A coupling), EC 6.2.1.2, 6.2.1.3
   ATP [cytosol] + CoA [cytosol] + H+ [extracellular space] + octadecenoate [extracellular space] => H+ [cytosol] + AMP [cytosol] + PPi [cytosol] + Octadecenoyl-CoA [cytosol]
   Genes: CP102262_1_558 or CP102262_1_865

94. fatty-acid-CoA ligase (hexanoate transport via vectoral Co-A coupling), EC 6.2.1.2, 6.2.1.3
   ATP [cytosol] + CoA [cytosol] + H+ [extracellular space] + Hexanoate [extracellular space] => 2 H+ [cytosol] + AMP [cytosol] + PPi [cytosol] + Hexanoyl-CoA [cytosol]
   Genes: CP102262_1_558 or CP102262_1_865

95. fatty-acid-CoA ligase (octanoate transport via vectoral Co-A coupling), EC 6.2.1.2, 6.2.1.3
   ATP [cytosol] + CoA [cytosol] + H+ [extracellular space] + octanoate [extracellular space] => 2 H+ [cytosol] + AMP [cytosol] + PPi [cytosol] + Octanoyl-CoA [cytosol]
   Genes: CP102262_1_558 or CP102262_1_865

96. fatty-acid--CoA ligase (octadecynoate), EC 6.2.1.2, 6.2.1.3
   ATP + CoA + octadecynoate => AMP + PPi + Octadecynoyl-CoA  (cytosol)
   Genes: CP102262_1_558 or CP102262_1_865

97. fatty-acyl-ACP hydrolase, EC 3.1.2.14
   H2O + Octadecanoyl-ACP => H+ + ACP + ocdca  (cytosol)

98. acyl-coenzyme A ligase, EC 6.2.1.2, 6.2.1.3
   ATP + CoA + ocdca => H+ + AMP + PPi + strcoa  (cytosol)
   Genes: CP102262_1_558 or CP102262_1_865
   MetaNetX MNXR99164

99. fatty-acid--CoA ligase (Iso-C16:1), EC 6.2.1.2, 6.2.1.3
   ATP + CoA + Fatty acid (Iso-C16:1) <=> H+ + AMP + PPi + Iso-C16:1 CoA  (cytosol)
   Genes: CP102262_1_558 or CP102262_1_865

100. fatty-acid--CoA ligase (anteiso-C17:1), EC 6.2.1.2, 6.2.1.3
   ATP + CoA + Fatty acid (Anteiso-C17:1) <=> H+ + AMP + PPi + Anteiso-C17:1 CoA  (cytosol)
   Genes: CP102262_1_558 or CP102262_1_865

101. fatty-acid--CoA ligase (Iso-C17:1), EC 6.2.1.2, 6.2.1.3
   ATP + CoA + Fatty acid (Iso-C17:1) <=> H+ + AMP + PPi + Iso-C17:1 CoA  (cytosol)
   Genes: CP102262_1_558 or CP102262_1_865

102. fatty-acid--CoA ligase (Iso-C14:0), EC 6.2.1.2, 6.2.1.3
   ATP + CoA + fa1 => AMP + PPi + Iso-C14:0 CoA  (cytosol)
   Genes: CP102262_1_558 or CP102262_1_865

103. fatty-acid--CoA ligase (anteiso-C15:0), EC 6.2.1.2, 6.2.1.3
   ATP + CoA + fa4 => AMP + PPi + Anteiso-C15:0 CoA  (cytosol)
   Genes: CP102262_1_558 or CP102262_1_865

104. fatty-acid--CoA ligase (Iso-C15:0), EC 6.2.1.2, 6.2.1.3
   ATP + CoA + fa3 => AMP + PPi + Iso-C15:0 CoA  (cytosol)
   Genes: CP102262_1_558 or CP102262_1_865

105. fatty-acid--CoA ligase (Iso-C16:0), EC 6.2.1.2, 6.2.1.3
   ATP + CoA + fa6 => AMP + PPi + Iso-C16:0 CoA  (cytosol)
   Genes: CP102262_1_558 or CP102262_1_865

106. fatty-acid--CoA ligase (Iso-C17:0), EC 6.2.1.2, 6.2.1.3
   ATP + CoA + fa11 => AMP + PPi + Iso-C17:0 CoA  (cytosol)
   Genes: CP102262_1_558 or CP102262_1_865

107. acyl coa transferase (c18:1(c9)), EC 6.2.1.2, 6.2.1.3
   ATP + CoA + Oleate => H+ + AMP + PPi + cis-octadec-9-enoyl-coa  (cytosol)
   Genes: CP102262_1_558 or CP102262_1_865
   MetaNetX MNXR122919

108. b-ketoacyl synthetase (Iso-C14:0), EC 2.3.1.179, 2.3.1.41
   12 H+ + 8 NADPH + 4 Malonyl-acyl-carrierprotein- + Iso-C6:0 ACP => 4 CO2 + 4 H2O + 8 NADP + 4 ACP + Iso-C14:0 ACP  (cytosol)
   Genes: CP102262_1_775

109. b-ketoacyl synthetase (Iso-C15:0), EC 2.3.1.179, 2.3.1.41
   12 H+ + 8 NADPH + 4 Malonyl-acyl-carrierprotein- + Iso-C7:0 ACP => 4 CO2 + 4 H2O + 8 NADP + 4 ACP + iso-C15:0 ACP  (cytosol)
   Genes: CP102262_1_775

110. b-ketoacyl synthetase (C15:0), EC 2.3.1.179, 2.3.1.41
   15 H+ + 10 NADPH + 5 Malonyl-acyl-carrierprotein- + Fatty Acid (n-C5:0 ACP) => 5 CO2 + 5 H2O + 10 NADP + 5 ACP + pentadecanoyl-ACP (n-C15:0ACP)  (cytosol)
   Genes: CP102262_1_775

111. b-ketoacyl synthetase (Iso-C16:0), EC 2.3.1.179, 2.3.1.41
   15 H+ + 10 NADPH + 5 Malonyl-acyl-carrierprotein- + Iso-C6:0 ACP => 5 CO2 + 5 H2O + 10 NADP + 5 ACP + Iso-C16:0 ACP  (cytosol)
   Genes: CP102262_1_775

112. b-ketoacyl synthetase (C17:0), EC 2.3.1.179, 2.3.1.41
   18 H+ + 12 NADPH + 6 Malonyl-acyl-carrierprotein- + Fatty Acid (n-C5:0 ACP) => 6 CO2 + 6 H2O + 12 NADP + 6 ACP + heptadecanoyl-ACP (n-C17:0ACP)  (cytosol)
   Genes: CP102262_1_775

113. RXN-9548, EC 3.1.2.14
   H2O + Stearoyl-[acyl-carrier protein] => H+ + ACP + ocdca  (cytosol)

Genes: CP102262_1_558, CP102262_1_865, CP102262_1_1305, CP102262_1_289, CP102262_1_1100, CP102262_1_775, CP102262_1_1989, CP102262_1_164, CP102262_1_3021

Subsystem: PWY-8279